Peptidoglycan biosynthesis in [Clostridium] sp. CAG:590 (metagenomic species pangenome msp_0499)
Subsystem of Gut microbiome atlas model msp_0499, a genome-scale metabolic model of [Clostridium] sp. CAG:590 (metagenomic species pangenome msp_0499). It holds 8 reactions.
The model file names no subsystems; reactions are grouped by the subsystem or pathway that their identifiers have in BiGG, VMH, KEGG or MetaCyc, so a group may be only a fragment of its pathway.

- ATP + Ala-Ala + UDP-N-acetylmuramoyl-L-alanyl-D-glutamyl-L-lysine => ADP + Phosphate + H+ + UDP-N-acetylmuramoyl-L-alanyl-D-glutamyl-L-lysyl-D-alanyl-D-alanine in the cytosol. UDP-N-acetylmuramoyl-L-alanyl-D-glutamyl-L-lysine:alanyl-D-alanine (EC 6.3.2.10), no gene assigned.
- ATP + Ala-Ala + UDP-N-acetylmuramoyl-L-alanyl-gamma-D-glutamyl-L-lysine => ADP + Phosphate + H+ + UDPMurAc(oyl-L-Ala-D-gamma-Glu-L-Lys-D-Ala-D-Ala) in the cytosol. UDP-N-acetylmuramoyl-L-alanyl-D-glutamyl-L-lysine:alanyl-D-alanine (EC 6.3.2.10), no gene assigned.
- Undecaprenylphosphate + UDPMurAc(oyl-L-Ala-D-gamma-Glu-L-Lys-D-Ala-D-Ala) <=> UMP + MurAc(oyl-L-Ala-D-gamma-Glu-L-Lys-D-Ala-D-Ala)-diphospho- undecaprenol in the cytosol. UDPMurAc(oyl-L-Ala-D-gamma-Glu-L-Lys-D-Ala-D-Ala):undecaprenyl- (EC 2.7.8.13), no gene assigned.
- Undecaprenylphosphate + UDP-N-acetylmuramoyl-L-alanyl-D-glutamyl-6-carboxy-L-lysyl-D-alanyl- D-alanine <=> UMP + Undecaprenyl-diphospho-N-acetylmuramoyl-L-alanyl-D-glutamyl-meso-2-6-diaminopimeloyl-D-alanyl-D-alanine in the cytosol. UDPMurAc(oyl-L-Ala-D-gamma-Glu-L-Lys-D-Ala-D-Ala):undecaprenyl- (EC 2.7.8.13), no gene assigned.
- UDP-N-acetylglucosamine + Undecaprenyl-diphospho-N-acetylmuramoyl-L-alanyl-D-glutamyl-meso-2-6-diaminopimeloyl-D-alanyl-D-alanine <=> UDP + Undecaprenyl-diphospho-N-acetylmuramoyl--N-acetylglucosamine-L-ala-D-glu-meso-2-6-diaminopimeloyl-D-ala-D-ala in the cytosol. UDP-N-acetylglucosamine-N-acetylmuramyl-(pentapeptide)pyrophosphoryl-undecaprenol N-acetylglucosamine transferase (EC 2.4.1.227), no gene assigned.
- UDP-N-acetylglucosamine + MurAc(oyl-L-Ala-D-gamma-Glu-L-Lys-D-Ala-D-Ala)-diphospho- undecaprenol <=> UDP + Undecaprenyl-diphospho-N-acetylmuramoyl-(N-acetylglucosamine)-L-alanyl-gamma-D-glutamyl-L-lysyl-D-alanyl-D-alanine in the cytosol. UDP-N-acetylglucosamine-N-acetylmuramyl-(pentapeptide)pyrophosphoryl-undecaprenol N-acetylglucosamine transferase (EC 2.4.1.227), no gene assigned.
- ATP + NH3 + Undecaprenyl-diphospho-N-acetylmuramoyl-(N-acetylglucosamine)-L-alanyl-gamma-D-glutamyl-L-lysyl-D-alanyl-D-alanine => ADP + Phosphate + H+ + Undecaprenyl-diphospho-N-acetylmuramoyl-(N-acetylglucosamine)-L-alanyl-D-isoglutaminyl-L-lysyl-D-alanyl-D-alanine in the cytosol. Undecaprenyl-diphospho-N-acetylmuramoyl-(N-acetylglucosamine)- (EC 6.3.1.2), no gene assigned.
- H2O + Bactoprenyl diphosphate => Phosphate + H+ + Undecaprenylphosphate in the cytosol. Undecaprenyl-diphosphate phosphohydrolase (EC 3.6.1.27), no gene assigned.